Organism: Bos taurus
Category: Metabolic

Reactions and transport:
1. NADH + Dihydroxyacetone phosphate + Hydrogen Ion => NAD + Glycerol 3-phosphate; catalyst: Glycerol-3-phosphate dehydrogenase [NAD(+)], cytoplasmic (GPD1)
2. Octanoyl-CoA + Glycerol 3-phosphate => Coenzyme A + LPA(8:0/0:0); catalyst: Dihydroxyacetone phosphate acyltransferase (GNPAT)
3. Transport: LPA(8:0/0:0) [Mitochondrial Outer Membrane] => LPA(8:0/0:0) [Endoplasmic Reticulum Membrane]
4. LPA(8:0/0:0) + Stearoyl-CoA => Coenzyme A + PA(8:0/18:0); catalyst: 1-acyl-sn-glycerol-3-phosphate acyltransferase alpha (AGPAT1)
5. Water + PA(8:0/18:0) => DG(8:0/18:0/0:0) + Phosphate; catalyst: Lipin 1 (LPIN1)
6. DG(8:0/18:0/0:0) + Isopentadecanoyl-CoA => Coenzyme A + TG(8:0/18:0/i-15:0); catalyst: Diacylglycerol O-acyltransferase 1 (DGAT1)

Linked pathways:
Glycolysis via Dihydroxyacetone phosphate

Proteins:
Glycerol-3-phosphate dehydrogenase [NAD(+)], cytoplasmic (GPD1, Q5EA88); Dihydroxyacetone phosphate acyltransferase (GNPAT, A4IF87); Lipin 1 (LPIN1, E1BPE8); Diacylglycerol O-acyltransferase 1 (DGAT1, Q8MK44); 1-acyl-sn-glycerol-3-phosphate acyltransferase alpha (AGPAT1, Q95JH2)

Metabolites:
Coenzyme A; DG(8:0/18:0/0:0); Dihydroxyacetone phosphate; Glycerol 3-phosphate; Hydrogen Ion; Isopentadecanoyl-CoA; LPA(8:0/0:0); NAD; NADH; Octanoyl-CoA; PA(8:0/18:0); Phosphate; Stearoyl-CoA; TG(8:0/18:0/i-15:0); Water

Description:
A triglyceride (TG, triacylglycerol, TAG, or triacylglyceride) is an ester derived from glycerol and three fatty acids. Triglycerides are the main constituents of body fat in humans and other animals, as well as vegetable fat. They are also present in the blood to enable the bidirectional transference of adipose fat and blood glucose from the liver, and are a major component of human skin oils (Wikipedia). De novo biosynthesis of triglycerides is also known as the phosphatidic acid pathway, and it is mainly associated with the liver and adipose tissue. All membrane-localized enzymes are coloured dark green in the image. First, dihydroxyacetone phosphate (or glycerone phosphate) from glycolysis is used by the cytosolic enzyme glycerol-3-phosphate dehydrogenase [NAD(+)] to synthesize sn-glycerol 3-phosphate. Second, the mitochondrial outer membrane enzyme glycerol-3-phosphate acyltransferase esterifies an acyl-group to the sn-1 position of sn-glycerol 3-phosphate to form 1-acyl-sn-glycerol 3-phosphate (lysophosphatidic acid or LPA). The next three steps are localized to the endoplasmic reticulum membrane. The enzyme 1-acyl-sn-glycerol-3-phosphate acyltransferase converts LPA into phosphatidic acid (1,2-diacyl-sn-glycerol 3-phosphate) by esterifying an acyl-group to the sn-2 position of the glycerol backbone. Next, magnesium-dependent phosphatidate phosphatase catalyzes the conversion of phosphatidic acid into diacylglycerol. Last, the enzyme diacylglycerol O-acyltransferase synthesizes triacylglycerol from diacylglycerol and a fatty acyl-CoA.

Pathway: De Novo Triacylglycerol Biosynthesis TG(8:0/18:0/i-15:0) (SMP0110176, PW111219)